iMO1086 (pauljensen/metdraw): Glyoxylate and dicarboxylate metabolism
Organism: Pseudomonas aeruginosa PAO1
10 reactions and 22 genes.

1. (S)-Hydroxydecanoyl-CoA hydro-lyase
   (S)-Hydroxydecanoyl-CoA <-> H2O + trans-Dec-2-enoyl-CoA  (cytoplasm)
   Genes: faoA [PA3014] or liuC [PA2013] or PA0744 or PA1748 or PA1821

2. 2-dehydro-3-deoxy-D-gluconate-6-phosphateD-glyceraldehyde-3-phosphate-lyase
   2-Dehydro-3-deoxy-6-phospho-D-gluconate <-> D-Glyceraldehyde 3-phosphate + Pyruvate  (cytoplasm)
   Genes: PA3181

3. UMP:pyrophosphate phosphoribosyltransferase
   Pyrophosphate + UMP <-> 5-Phospho-alpha-D-ribose 1-diphosphate + Uracil  (cytoplasm)
   Genes: pyrR [PA0403] or upp [PA4646]

4. phosphoglucomutase
   D-Glucose 1-phosphate <-> D-Glucose 6-phosphate  (cytoplasm)
   Genes: algC [PA5322]

5. 1,3-Diaminopropane:oxygen oxidoreductase (deaminating)(copper-containing)
   1,3-Diaminopropane + H2O + Oxygen -> beta-Aminopropion aldehyde + NH4+ + H2O2 + H+  (cytoplasm)

6. N-Acetyl-D-glucosamine-6-phosphate amidohydrolase
   H2O + N-Acetyl-D-glucosamine 6-phosphate -> Acetate + D-Glucosamine 6-phosphate  (cytoplasm)
   Genes: PA3758

7. N-Acetylmuramoyl-Ala amidohydrolase
   H2O + N-Acetylmuramoyl-Ala -> N-Acetyl-D-muramoate + L-Alanine  (cytoplasm)
   Genes: amiB [PA4947] or amiA [PA5538]

8. 3-Butyn-1-al:NAD+ oxidoreductase
   3-Butyn-1-al + H2O + NAD+ -> 3-Butynoate + H+ + NADH  (cytoplasm)
   Genes: PA5312 or PA0219 or exaC [PA1984] or PA4022 or PA4073 or PA4189 or PA4899 or PA1027

9. L-Histidinol:NAD+ oxidoreductase
   H2O + L-Histidinol + 2 NAD+ -> 3 H+ + L-Histidine + 2 NADH  (cytoplasm)
   Genes: hisD [PA4448]

10. heptosyltransferase II
   Pseudomonas aeruginosa LPS core precursor 1 + KDO2-lipidA + ADP-L-glycero-D-manno-heptose -> ADP + Pseudomonas aeruginosa LPS core precursor 2 + KDO2-lipidA + H+  (cytoplasm)
   Genes: waaF [PA5012]